AGORA2 Escherichia coli KTE47: Urea cycle
Organism: Escherichia coli KTE47
8 reactions and 18 genes.

1. N-acetylglutamate synthase, EC 2.3.1.1
   Acetyl-CoA + L-glutamate => N-acetyl-L-glutamate(2-) + CoA + H+  (cytosol)
   Genes: 1182654.3.3376_1.peg

2. Acetylornithine deacetylase, reversible, EC 3.5.1.14, 3.5.1.16
   N(2)-acetyl-L-ornithine + H2O <=> Acetate + Ornithine  (cytosol)
   Genes: 1182654.3.2165_10.peg or 1182654.3.3166_14.peg or 1182654.3.3957.peg

3. Glycine Amidinotransferase, Cytosolic, EC 2.1.4.1
   L-arginine + Glycine <=> guanidinoacetic acid + Ornithine  (cytosol)
   Genes: A1S3_RS21020 or A1S3_RS00320 or A1S3_RS16965 or A1S3_RS08565

4. ornithine carbamoyltransferase, EC 2.1.3.3
   Carbamoyl phosphate + Ornithine <=> L-citrulline + H+ + phosphate  (cytosol)
   Genes: 1182654.3.253_21.peg or 1182654.3.258_21.peg

5. Ornithine Decarboxylase, EC 4.1.1.17
   H+ + Ornithine => CO2 + Putrescine  (cytosol)
   Genes: (WP_001552580.1 or A1S3_RS06115 or A1S3_RS17540 or WP_001553409.1) or (WP_001553385.1 or A1S3_RS06655)

6. Spermidine Synthase, EC 2.5.1.16
   S-Adenosylmethioninamine + Putrescine => 5-Methylthioadenosine + H+ + Spermidine  (cytosol)
   Genes: A1S3_RS20475

7. N-acetyl-g-glutamyl-phosphate reductase, EC 1.2.1.38
   2-acetamido-5-oxopentanoate + NADP+ + phosphate <=> N-acetyl-L-gamma-glutamyl phosphate(3-) + H+ + NADPH  (cytosol)
   Genes: 1182654.3.4749.peg

8. L-Glutamate 5-Semialdehyde Dehydratase (Spontaneous)
   L-Glutamate 5-semialdehyde => 1-Pyrroline-5-carboxylate + H2O + H+  (cytosol)

Genes: 1182654.3.3376_1.peg, 1182654.3.2165_10.peg, 1182654.3.3166_14.peg, 1182654.3.3957.peg, 1182654.3.4749.peg, A1S3_RS21020, A1S3_RS00320, A1S3_RS16965, A1S3_RS08565, 1182654.3.253_21.peg, 1182654.3.258_21.peg, WP_001552580.1, A1S3_RS06115, A1S3_RS17540, WP_001553409.1, WP_001553385.1, A1S3_RS06655, A1S3_RS20475